Aminoacyl-tRNA biosynthesis in Veillonella dispar
Subsystem of 39778.224 (emmamglass/Bacterial_Pathogens_GENRE_Database), a genome-scale metabolic model of Veillonella dispar. It holds 21 reactions and 29 genes.
The model file names no subsystems; reactions are grouped by the subsystem or pathway that their identifiers have in BiGG, VMH, KEGG or MetaCyc, so a group may be only a fragment of its pathway.
Identifiers like vdn:NCTC11831_00828 are KEGG genes, often of other species, which seem to stand in for this genome's matching genes.

- ATP + L-Phenylalanine + tRNA(Phe) ⇌ PPi + AMP + L-Phenylalanyl-tRNA(Phe) + H+ in the cytosol. L-Phenylalanine:tRNA(Ala) ligase (AMP-forming) (EC 6.1.1.20), encoded by vdn:NCTC11831_00828 or vdn:NCTC11831_00827.
- L-Valine + tRNA(Val) + ATP ⇌ L-Valyl-tRNA(Val) + PPi + AMP + H+ in the cytosol. L-Valine:tRNAVal ligase (AMP-forming) (EC 6.1.1.9), encoded by vdn:NCTC11831_00623.
- L-Tryptophan + tRNA(Trp) + ATP ⇌ L-Tryptophanyl-tRNA(Trp) + PPi + AMP + H+ in the cytosol. L-Tryptophan -tRNA(Trp) ligase (AMP-forming) (EC 6.1.1.2), encoded by vdn:NCTC11831_00286.
- tRNA(Pro) + L-Proline + ATP ⇌ L-Prolyl-tRNA(Pro) + PPi + AMP + 2 H+ in the cytosol. L-Proline:tRNA(Pro) ligase (AMP-forming) (EC 6.1.1.15), encoded by vdn:NCTC11831_01079 or arh:AHiyo8_14170.
- tRNA(Ile) + ATP + L-Isoleucine ⇌ L-Isoleucyl-tRNA(Ile) + PPi + AMP + H+ in the cytosol. Isoleucyl-tRNA synthetase (EC 6.1.1.5), encoded by vdn:NCTC11831_00170 or gxl:H845_2502.
- tRNA(Cys) + ATP + L-Cysteine ⇌ L-Cysteinyl-tRNA(Cys) + PPi + AMP + H+ in the cytosol. L-Cysteine:tRNA(Cys) ligase (AMP-forming) (EC 6.1.1.16), encoded by vdn:NCTC11831_00882.
- tRNA(His) + ATP + L-Histidine ⇌ L-Histidyl-tRNA(His) + PPi + AMP + H+ in the cytosol. Histidyl-tRNA synthetase (EC 6.1.1.21), encoded by msc:BN69_2312 or vdn:NCTC11831_00668.
- L-Tyrosine + tRNA(Tyr) + ATP ⇌ L-Tyrosyl-tRNA(Tyr) + PPi + AMP + H+ in the cytosol. L-Tyrosine:tRNA(Tyr) ligase (AMP-forming) (EC 6.1.1.1), encoded by vdn:NCTC11831_00832 or mbc:MYB_02065.
- tRNA(Asp) + ATP + L-Aspartate ⇌ L-Aspartyl-tRNA(Asp) + PPi + AMP + H+ in the cytosol. Aspartyl-tRNA synthetase (EC 6.1.1.12, 6.1.1.23), encoded by vdn:NCTC11831_00669.
- tRNA(Met) + ATP + L-Methionine ⇌ L-Methionyl-tRNA + PPi + AMP + H+ in the cytosol. L-Methionine:tRNAMet ligase (AMP-forming) (EC 6.1.1.10), encoded by vdn:NCTC11831_01322 or btm:MC28_G192.
- tRNA(Ser) + ATP + L-Serine ⇌ L-Seryl-tRNA(Ser) + PPi + AMP + 2 H+ in the cytosol. L-Serine:tRNA(Ser) ligase (AMP-forming) (EC 6.1.1.11), encoded by vdn:NCTC11831_01426.
- tRNA(Ala) + ATP + L-Alanine ⇌ L-Alanyl-tRNA + PPi + AMP + H+ in the cytosol. Alanine---Trna Ligase (EC 6.1.1.7), encoded by vdn:NCTC11831_00700.
- L-Threonine + tRNA(Thr) + ATP ⇌ L-Threonyl-tRNA(Thr) + PPi + AMP + 2 H+ in the cytosol. L-Threonine:tRNA(Thr) ligase (AMP-forming) (EC 6.1.1.3), encoded by vdn:NCTC11831_00710.
- tRNA(Gly) + ATP + Glycine ⇌ Glycyl-tRNA(Gly) + PPi + AMP + H+ in the cytosol. Glycine:tRNA(Gly) ligase (AMP-forming) (EC 6.1.1.14), encoded by vdn:NCTC11831_00969 or vdn:NCTC11831_00968.
- tRNA(Lys) + ATP + L-Lysine ⇌ L-Lysyl-tRNA + PPi + AMP in the cytosol. L-Lysine:tRNALys ligase (AMP-forming) (EC 6.1.1.6), encoded by vdn:NCTC11831_01430.
- tRNA(Leu) + ATP + L-Leucine ⇌ L-Leucyl-tRNA + PPi + AMP + H+ in the cytosol. L-Leucine:tRNA(Leu) ligase (AMP-forming) (EC 6.1.1.4), encoded by vdn:NCTC11831_00981.
- tRNA(Arg) + ATP + L-Arginine ⇌ L-Arginyl-tRNA + PPi + AMP + H+ in the cytosol. Arginyl-tRNA synthetase (EC 6.1.1.19), encoded by vdn:NCTC11831_01725.
- L-Glutamine + Glu-tRNA(Gln) + H2O + ATP ⇌ L-Glutamate + Gln-tRNA(Gln) + ADP + Phosphate + H+ in the cytosol. Glu-Trna(Gln):L-Glutamine Amido-Ligase(Adp-Forming) (EC 6.3.5.7), encoded by vdn:NCTC11831_00943 or vdn:NCTC11831_00944 or vdn:NCTC11831_00945.
- Asn-tRNA(Asn) + ADP + Phosphate + L-Glutamate + 2 H+ ⇌ Asp-tRNA(Asn) + H2O + ATP + L-Glutamine in the cytosol. Asp-tRNA(Asn):L-glutamine amido-ligase (ADP-forming) (EC 6.3.5.6), encoded by vdn:NCTC11831_00943 or vdn:NCTC11831_00944 or vdn:NCTC11831_00945.
- ATP + L-Glutamine + tRNA(Gln) ⇌ Gln-tRNA(Gln) + PPi + AMP + H+ in the cytosol. L-Glutamine:tRNA(Gln) ligase (AMP-forming) (EC 6.1.1.18), encoded by vdn:NCTC11831_00598.
- tRNA(Gln) + ATP + L-Glutamate ⇌ PPi + AMP + Glu-tRNA(Gln) in the cytosol. Glutamate-Trna Ligase (Glutamyl-Trna Synthetase) (Glurs), Putative (EC 6.1.1.24), encoded by vdn:NCTC11831_00879.

Genes: vdn:NCTC11831_00828, vdn:NCTC11831_00827, vdn:NCTC11831_00623, vdn:NCTC11831_00943, vdn:NCTC11831_00944, vdn:NCTC11831_00945, vdn:NCTC11831_00286, vdn:NCTC11831_01079, arh:AHiyo8_14170, vdn:NCTC11831_00170, gxl:H845_2502, vdn:NCTC11831_00882, msc:BN69_2312, vdn:NCTC11831_00668, vdn:NCTC11831_00832, mbc:MYB_02065, vdn:NCTC11831_00669, vdn:NCTC11831_01322, btm:MC28_G192, vdn:NCTC11831_01426, vdn:NCTC11831_00700, vdn:NCTC11831_00710, vdn:NCTC11831_00969, vdn:NCTC11831_00968, vdn:NCTC11831_01430, vdn:NCTC11831_00981, vdn:NCTC11831_00879, vdn:NCTC11831_01725, vdn:NCTC11831_00598